CoA synthesis in Escherichia coli MP021017 9
Subsystem of AGORA2 Escherichia coli MP021017 9, a genome-scale metabolic model of Escherichia coli MP021017 9, version 2.01. It holds 13 reactions and 11 genes.

1. ATP:Pantothenate 4-Phosphotransferase, EC 2.7.1.33
   ATP + pantetheine <-> ADP + H+ + Pantetheine 4-phosphate  (cytosol)
   Genes: 1116063.3.4477_7.peg

2. Phosphopantetheine Adenylyltransferase (Ec 2.7.7.3)
   ATP + H+ + Pantetheine 4-phosphate -> Dephospho-CoA + Diphosphate  (cytosol)
   Genes: 1116063.3.4099_15.peg

3. Dephospho Coenzyme A Kinase, EC 2.7.1.24
   ATP + Dephospho-CoA -> ADP + CoA + H+  (cytosol)
   Genes: 1116063.3.205_12.peg

4. 2 dehydropantoate formaldehyde lyase 3 methyl 2 oxobutanoate forming
   2-Dehydropantoate <-> 3-methyl-2-oxobutanoate + formaldehyde  (cytosol)
   Genes: ECMP0210179_RS22520

5. 3-methyl-2-oxobutanoate hydroxymethyltransferase, EC 2.1.2.11
   3-methyl-2-oxobutanoate + H2O + 5,10-Methylenetetrahydrofolate -> 2-Dehydropantoate + 5,6,7,8-Tetrahydrofolate  (cytosol)
   Genes: 1116063.3.237.peg

6. 2-dehydropantoate 2-reductase, EC 1.1.1.169
   2-Dehydropantoate + H+ + NADPH -> NADP+ + (R)-Pantoate  (cytosol)
   Genes: 1116063.3.482.peg

7. pantothenate synthase, EC 6.3.2.1
   beta-alanine + ATP + (R)-Pantoate -> AMP + H+ + (R)-Pantothenate + Diphosphate  (cytosol)
   Genes: 1116063.3.236.peg

8. Pantothenate Kinase, EC 2.7.1.33
   ATP + (R)-Pantothenate -> D-4-Phosphopantothenate + ADP + H+  (cytosol)
   Genes: 1116063.3.4477_7.peg

9. Phosphopantothenate-Cysteine Ligase, EC 6.3.2.-, 6.3.2.5
   D-4-Phosphopantothenate + ATP + L-cysteine -> N-((R)-4-Phosphopantothenoyl)-L-cysteine + AMP + H+ + Diphosphate  (cytosol)
   Genes: ECMP0210179_RS20450

10. Phosphopantothenoylcysteine Decarboxylase, EC 4.1.1.36
   N-((R)-4-Phosphopantothenoyl)-L-cysteine + H+ -> CO2 + Pantetheine 4-phosphate  (cytosol)
   Genes: 1116063.3.4104.peg

11. (R)-4-Phosphopantothenate:L-Cysteine Ligase Ec:6.3.2.5
   D-4-Phosphopantothenate + CTP + L-cysteine -> N-((R)-4-Phosphopantothenoyl)-L-cysteine + CMP + H+ + Diphosphate  (cytosol)
   Genes: 1116063.3.4104.peg

12. acyl-carrier protein synthase, EC 2.7.8.7
   apoprotein + CoA -> acyl carrier protein + H+ + adenosine 3,5-bismonophosphate(4-)  (cytosol)
   Genes: ECMP0210179_RS14510

13. [acyl-carrier-protein] phosphodiesterase, EC 3.1.4.14
   acyl carrier protein + H2O -> apoprotein + H+ + Pantetheine 4-phosphate  (cytosol)
   Genes: ECMP0210179_RS02270

Genes: ECMP0210179_RS22520, ECMP0210179_RS14510, ECMP0210179_RS02270, 1116063.3.205_12.peg, 1116063.3.482.peg, 1116063.3.237.peg, 1116063.3.236.peg, 1116063.3.4477_7.peg, 1116063.3.4104.peg, ECMP0210179_RS20450, 1116063.3.4099_15.peg